Pentose phosphate pathway in an organism or community that the file does not name
Subsystem of bin_25_unicycler (gzampieri/coco_paper), a genome-scale metabolic model of an organism or community that the file does not name. It holds 7 reactions and 6 genes.
The model file names no subsystems; reactions are grouped by the subsystem or pathway that their identifiers have in BiGG, VMH, KEGG or MetaCyc, so a group may be only a fragment of its pathway.

1. Ribose-5-phosphate isomerase (RPI), EC 5.3.1.6
   Alpha-D-Ribose 5-phosphate <=> D-Ribulose 5-phosphate  (cytosol)
   Genes: bin_25_unicycler__17_2

2. Ribulose 5-phosphate 3-epimerase (RPE), EC 5.1.3.1
   D-Ribulose 5-phosphate <=> D-Xylulose 5-phosphate  (cytosol)
   Genes: bin_25_unicycler__3_174

3. Transketolase (TKT1), EC 2.2.1.1
   Alpha-D-Ribose 5-phosphate + D-Xylulose 5-phosphate <=> Glyceraldehyde 3-phosphate + Sedoheptulose 7-phosphate  (cytosol)
   Genes: bin_25_unicycler__8_26 or (bin_25_unicycler__8_25 and bin_25_unicycler__8_26)

4. Transaldolase (TALA), EC 2.2.1.2
   Glyceraldehyde 3-phosphate + Sedoheptulose 7-phosphate <=> D-Erythrose 4-phosphate + D-Fructose 6-phosphate  (cytosol)
   Genes: bin_25_unicycler__14_30

5. Sedoheptulose 1,7-bisphosphate D-glyceraldehyde-3-phosphate-lyase (FBA3), EC 4.1.2.13
   Sedoheptulose 1,7-bisphosphate <=> Dihydroxyacetone phosphate + D-Erythrose 4-phosphate  (cytosol)

6. Transketolase (TKT2), EC 2.2.1.1
   D-Erythrose 4-phosphate + D-Xylulose 5-phosphate <=> D-Fructose 6-phosphate + Glyceraldehyde 3-phosphate  (cytosol)
   Genes: bin_25_unicycler__8_26 or (bin_25_unicycler__8_25 and bin_25_unicycler__8_26)

7. Phosphofructokinase (s7p) (PFK_3), EC 2.7.1.11
   ATP + Sedoheptulose 7-phosphate => ADP + H+ + Sedoheptulose 1,7-bisphosphate  (cytosol)
   Genes: bin_25_unicycler__8_55